One subsystem of OptFlux repository model iMB745, a genome-scale metabolic model of Methanosarcina acetivorans C2A: 14 reactions and 5 genes.
The model file names no subsystems; reactions are grouped by the subsystem or pathway that their identifiers have in BiGG, VMH, KEGG or MetaCyc, so a group may be only a fragment of its pathway.

- 4abz + h + prpp -> Brfap + co2 + ppi in the cytoplasm. BRFAPS, encoded by MA_RS01795 [MA0339] or MA_RS20900 [MA4006].
- 6hmhptpp + Brfap + h -> dhrfap + ppi in the cytoplasm. DHPS3, encoded by MA_RS10145 [MA1946] or MA_RS17855 [MA3419].
- dhrfap + f420-2h2 -> dhadrp + f420-2 + h in the cytoplasm. H4MPTS9, no gene assigned.
- dhadrp + h2o -> dhadr + pi in the cytoplasm. H4MPTS10, no gene assigned.
- dhadr + prpp -> dhadrpr + ppi in the cytoplasm. H4MPTS11, no gene assigned.
- atp + dhadrpr -> adp + dhadrdpr in the cytoplasm. H4MPTS12, no gene assigned.
- atp + dhadrdpr -> adp + dhadrtpr in the cytoplasm. H4MPTS13, no gene assigned.
- S2hglut + dhadrtpr -> dmh2mpt + ppi in the cytoplasm. H4MPTS14, no gene assigned.
- amet + dmh2mpt -> ahcys + h + mmh2mpt in the cytoplasm. H4MPTS15, no gene assigned.
- amet + mmh2mpt -> ahcys + h2mpt + h in the cytoplasm. H4MPTS16, no gene assigned.
- f420-2h2 + h2mpt -> f420-2 + h4mpt + h in the cytoplasm. H2MPTR, no gene assigned.
- atp + glu-L + h4mpt -> adp + h4spt + h + pi in the cytoplasm. H4MPTGL atp (EC 6.3.2.33), encoded by mptN [MA3268].
- glu-L + gtp + h4mpt -> gdp + h4spt + h + pi in the cytoplasm. H4MPTGL gtp, encoded by mptN [MA3268].
- dhp23cp + h2o -> dhpmp + h in the cytoplasm. DHPCPH, no gene assigned.

Subsystem: Tetrahydramethanopterin Biosynthesis